Glycolysis/gluconeogenesis in Escherichia coli KTE33
Subsystem of AGORA2 Escherichia coli KTE33, a genome-scale metabolic model of Escherichia coli KTE33, version 2.01. It holds 38 reactions and 61 genes.

1. 6-phospho-beta-glucosidase (6PHBG), EC 3.2.1.86
   H2O + Salicin 6-phosphate -> 2-(Hydroxymethyl)phenol + D-Glucose 6-phosphate  (cytosol)
   Genes: WEW_RS04125 or WP_016159603.1 or WP_016158162.1 or WP_016159668.1

2. alpha-D-Glucose 6-phosphate ketol-isomerase (G6PI), EC 5.3.1.9
   D-Glucose 6-phosphate <-> beta-D-glucose 6-phosphate  (cytosol)
   Genes: WP_000789996.1 or WEW_RS02195

3. beta-D-Glucose 6-phosphate ketol-isomerase (G6PI3), EC 5.3.1.9
   beta-D-glucose 6-phosphate <-> D-Fructose 6-phosphate  (cytosol)
   Genes: WEW_RS02195 or WP_000789996.1

4. Phosphofructokinase (PFK), EC 2.7.1.11
   ATP + D-Fructose 6-phosphate -> ADP + D-Fructose 1,6-bisphosphate + H+  (cytosol)
   Genes: 1169351.3.367_23.peg or 1169351.3.4040_22.peg

5. Fructose-Bisphosphate Aldolase (FBA), EC 4.1.2.13
   D-Fructose 1,6-bisphosphate <-> Dihydroxyacetone phosphate + Glyceraldehyde 3-phosphate  (cytosol)
   Genes: 1169351.3.1172_4.peg or 1169351.3.3155_5.peg

6. Triose-Phosphate Isomerase (TPI), EC 5.3.1.1
   Dihydroxyacetone phosphate <-> Glyceraldehyde 3-phosphate  (cytosol)
   Genes: 1169351.3.4037_45.peg

7. Glyceraldehyde-3-Phosphate Dehydrogenase (GAPD), EC 1.2.1.12, 1.2.1.59
   Glyceraldehyde 3-phosphate + NAD+ + phosphate <-> 3-Phospho-D-glyceroyl phosphate + H+ + NADH  (cytosol)
   Genes: 1169351.3.677_11.peg

8. Acylphosphatase (ACYP), EC 3.6.1.7
   3-Phospho-D-glyceroyl phosphate + H2O -> 3-Phospho-D-glycerate + H+ + phosphate  (cytosol)
   Genes: WEW_RS20690

9. Phosphoglycerate Kinase (PGK), EC 2.7.2.3
   3-Phospho-D-glycerate + ATP <-> 3-Phospho-D-glyceroyl phosphate + ADP  (cytosol)
   Genes: 1169351.3.3156_30.peg

10. Diphosphoglyceromutase (DPGM), EC 5.4.2.4
   3-Phospho-D-glyceroyl phosphate <-> 2,3-bisphosphonato-D-glycerate(5-) + H+  (cytosol)
   Genes: WEW_RS15665

11. Phosphoglycerate Mutase (PGM), EC 5.4.2.1, 5.4.2.11, 5.4.2.12
   D-Glycerate 2-phosphate <-> 3-Phospho-D-glycerate  (cytosol)
   Genes: 1169351.3.1808_33.peg or 1169351.3.2545_33.peg

12. Fructose-Bisphosphatase (FBP), EC 3.1.3.11
   D-Fructose 1,6-bisphosphate + H2O -> D-Fructose 6-phosphate + phosphate  (cytosol)
   Genes: 1169351.3.3165_10.peg or 1169351.3.3824_8.peg or 1169351.3.4031_10.peg

13. Glucose-6-Phosphate Isomerase (PGI), EC 5.3.1.9
   D-Glucose 6-phosphate <-> D-Fructose 6-phosphate  (cytosol)
   Genes: 1169351.3.3516_27.peg

14. phosphoglucomutase (PGMT2), EC 5.4.2.2
   beta D-Glucose 1-phosphate <-> beta-D-glucose 6-phosphate  (cytosol)
   Genes: WP_000106839.1 or WP_000106839.1

15. Phosphoglucomutase (PGMT), EC 5.4.2.2, 5.4.2.5, 5.4.2.8
   D-Glucose 1-phosphate <-> D-Glucose 6-phosphate  (cytosol)
   Genes: (WEW_RS10325 or WP_001297249.1) or WP_000106839.1

16. Salicin 6 phosphate glucohydrolase (6PHBG2), EC 3.2.1.86
   H2O + Salicin 6-phosphate -> 2-(Hydroxymethyl)phenol + beta-D-glucose 6-phosphate  (cytosol)
   Genes: WEW_RS04865 or (WEW_RS04125 or WP_016159603.1 or WP_016158162.1 or WP_016159668.1) or (WP_016159668.1 or WP_016158162.1 or WP_016159603.1 or WEW_RS04125)

17. Arbutin 6-phosphate glucohydrolase (AB6PGH), EC 3.2.1.86
   Arbutin 6-phosphate + H2O -> D-Glucose 6-phosphate + Hydroquinone  (cytosol)
   Genes: WEW_RS04125 or WP_016159603.1 or WP_016158162.1 or WP_016159668.1

18. Arbutin 6-phosphate glucohydrolase (AB6PGH2), EC 3.2.1.86
   Arbutin 6-phosphate + H2O -> beta-D-glucose 6-phosphate + Hydroquinone  (cytosol)
   Genes: WEW_RS04865 or (WP_016158162.1 or WP_016159668.1 or WEW_RS04125 or WP_016159603.1) or (WP_016158162.1 or WP_016159668.1 or WEW_RS04125 or WP_016159603.1)

19. alpha-D-Hexose 1-phosphate 1,6-phosphomutase (AHPPM)
   alpha-D-Hexose 1-phosphate <-> alpha-D-Hexose 6-phosphate  (cytosol)
   Genes: WP_000106839.1

20. alcohol dehydrogenase (ethanol) (ALCD2x), EC 1.1.1.1, 1.1.1.71
   Ethanol + NAD+ <-> Acetaldehyde + H+ + NADH  (cytosol)
   Genes: (WEW_RS17990 or WEW_RS16830 or WEW_RS12570 or WEW_RS08655 or WP_000741515.1) or (WEW_RS16830 or WEW_RS17990 or WP_000741515.1 or WEW_RS12570 or WEW_RS08655)

21. Aldehyde Dehydrogenase (Acetaldehyde, NAD) (ALDD2x), EC 1.2.1.3, 1.2.1.5
   Acetaldehyde + H2O + NAD+ -> Acetate + 2 H+ + NADH  (cytosol)
   Genes: WP_001098299.1 or WP_000153502.1 or WP_016158842.1

22. Acetyl Coenzyme A Synthetase (ACS), EC 6.2.1.1
   Acetate + ATP + CoA -> Acetyl-CoA + AMP + Diphosphate  (cytosol)
   Genes: WEW_RS01980 or WP_016159884.1

23. pyruvate dehydrogenase (dihydrolipoamide) reversible (PDHbr), EC 2.3.1.12
   S-Acetyldihydrolipoamide + CoA <-> Acetyl-CoA + dihydrolipoamide  (cytosol)
   Genes: WEW_RS07530

24. pyruvate dehydrogenase (dihydrolipoamide dehydrogenase) (PDHc), EC 1.8.1.4
   dihydrolipoamide + NAD+ -> H+ + lipoamide + NADH  (cytosol)
   Genes: WEW_RS07535 or WEW_RS07535 or WEW_RS08670

25. aldehyde dehydrogenase D glyceraldehyde NAD (ALDD8x)
   D-Glyceraldehyde + H2O + NAD+ -> D-glycerate + 2 H+ + NADH  (cytosol)
   Genes: WP_000153502.1 or WP_016158842.1 or WP_001098299.1

26. 6-phospho-beta-glucosidase (BGLA1), EC 3.2.1.86
   6-Phospho-beta-D-glucosyl-(1,4)-D-glucose + H2O -> D-Glucose 6-phosphate + D-glucose  (cytosol)
   Genes: (WP_016159668.1 or WP_016158162.1 or WP_016159603.1 or WEW_RS04125) or (WP_016159668.1 or WP_016158162.1 or WP_016159603.1 or WEW_RS04125)

27. aldose 1-epimerase (glucose), reversible (GALM1r), EC 5.1.3.3
   beta D-glucose <-> D-glucose  (cytosol)
   Genes: (WP_016158790.1 or WEW_RS10620) or WEW_RS10635

28. Hexokinase (D-Glucose:ATP) (HEX1), EC 2.7.1.1, 2.7.1.2
   ATP + D-glucose -> ADP + D-Glucose 6-phosphate + H+  (cytosol)
   Genes: WP_016158726.1 or WEW_RS13875

29. Enolase (ENO), EC 4.2.1.11
   D-Glycerate 2-phosphate <-> H2O + Phosphoenolpyruvate  (cytosol)
   Genes: 1169351.3.3016_3.peg

30. Pyruvate Kinase (PYK), EC 2.7.1.40
   ADP + H+ + Phosphoenolpyruvate -> ATP + Pyruvate  (cytosol)
   Genes: 1169351.3.235_36.peg or 1169351.3.412_36.peg

31. L-Lactate Dehydrogenase (LDH_L), EC 1.1.1.27
   L-lactate + NAD+ <-> H+ + NADH + Pyruvate  (cytosol)
   Genes: WEW_RS01095 or WEW_RS01095

32. phosphoenolpyruvate synthase (PPS), EC 2.7.9.2
   ATP + H2O + Pyruvate -> AMP + 2 H+ + Phosphoenolpyruvate + phosphate  (cytosol)
   Genes: WP_000069365.1 or WEW_RS19150

33. fructose-1-phosphate kinase (FRUK), EC 2.7.1.56
   ATP + D-Fructose 1-phosphate -> ADP + D-Fructose 1,6-bisphosphate + H+  (cytosol)
   Genes: (unknown gene and (WP_000091270.1 or WEW_RS14815)) or (WP_016159051.1 or WEW_RS10625)

34. Glucose-1-phosphatase, irreversible (G1PPi)
   D-Glucose 1-phosphate + H2O -> D-glucose + phosphate  (cytosol)
   Genes: WP_016160053.1 or WEW_RS20565

35. glucose-1-phosphate adenylyltransferase (GLGC), EC 2.7.7.27
   ATP + D-Glucose 1-phosphate + H+ -> ADP alpha-D-glucoside(2-) + Diphosphate  (cytosol)
   Genes: unknown gene and (WP_000624234.1 or WEW_RS05460)

36. ATPD-glucose 6-phosphotransferase (HEXb), EC 2.7.1.1
   ATP + beta D-glucose -> ADP + beta-D-glucose 6-phosphate + H+  (cytosol)
   Genes: WP_016158726.1 or WEW_RS13875

37. 3-Phospho-D-erythronate hydro-lyase (PEHL)
   3-Phospho-D-erythronate <-> H2O + Phosphoenol-4-deoxy-3-tetrulosonate  (cytosol)
   Genes: WEW_RS14375 or WP_016158676.1

38. Phosphofructokinase (PFK_2), EC 2.7.1.11
   ATP + D-Tagatose 6-phosphate -> ADP + H+ + D-Tagatose 1,6-biphosphate  (cytosol)
   Genes: (unknown gene and (WEW_RS14815 or WP_000091270.1)) or WEW_RS12675 or WP_001260349.1 or (WEW_RS10625 or WP_016159051.1)

Genes: WEW_RS04125, WP_016159603.1, WP_016158162.1, WP_016159668.1, WEW_RS04865, WEW_RS01980, WP_016159884.1, WEW_RS20690, WP_000106839.1, WEW_RS17990, WEW_RS16830, WEW_RS12570, WEW_RS08655, WP_000741515.1, WP_001098299.1, WP_000153502.1, WP_016158842.1, WEW_RS15665, 1169351.3.3016_3.peg, 1169351.3.1172_4.peg, 1169351.3.3155_5.peg, 1169351.3.3165_10.peg, 1169351.3.3824_8.peg, 1169351.3.4031_10.peg, WP_000091270.1, WEW_RS14815, WP_016159051.1, WEW_RS10625, WP_016160053.1, WEW_RS20565, WP_000789996.1, WEW_RS02195, WP_016158790.1, WEW_RS10620, WEW_RS10635, 1169351.3.677_11.peg, WP_000624234.1, WEW_RS05460, WP_016158726.1, WEW_RS13875, WEW_RS01095, WEW_RS07530, WEW_RS07535, WEW_RS08670, WEW_RS14375, WP_016158676.1, 1169351.3.367_23.peg, 1169351.3.4040_22.peg, WEW_RS12675, WP_001260349.1, 1169351.3.3516_27.peg, 1169351.3.3156_30.peg, 1169351.3.1808_33.peg, 1169351.3.2545_33.peg, WEW_RS10325, WP_001297249.1, WP_000069365.1, WEW_RS19150, 1169351.3.235_36.peg, 1169351.3.412_36.peg, 1169351.3.4037_45.peg